# Streptomycin biosynthesis - Lactococcus lactis subsp. lactis KF147
KEGG pathway llk00521
Organism: Lactococcus lactis subsp. lactis KF147 (Prokaryotes > Bacteria > Bacilli > Lactococcus)
Genes are placed on KEGG's reference pathway by orthology. The organism may not use every step.
Class: Metabolism > Biosynthesis of other secondary metabolites

dTDP-L-Rha biosynthesis, Glc-1P => dTDP-L-Rha (module M00793, complete in this genome)
1. D-Glucose 1-phosphate => dTDP-glucose. dTTP + D-Glucose 1-phosphate <=> Diphosphate + dTDP-glucose (R02328, EC 2.7.7.24). Catalysed by glucose-1-phosphate thymidylyltransferase: rmlA (LLKF_0189).
2. dTDP-glucose => dTDP-4-oxo-6-deoxy-D-glucose. dTDP-glucose <=> dTDP-4-oxo-6-deoxy-D-glucose + H2O (R06513, EC 4.2.1.46). Catalysed by dTDP-glucose 4,6-dehydratase: rmlB (LLKF_0193).
3. dTDP-4-oxo-6-deoxy-D-glucose <=> dTDP-4-dehydro-beta-L-rhamnose (R06514, EC 5.1.3.13). Catalysed by dTDP-4-dehydrorhamnose 3,5-epimerase: rmlC (LLKF_0191).
4. dTDP-4-dehydro-beta-L-rhamnose => dTDP-L-rhamnose. dTDP-L-rhamnose + NADP+ <=> dTDP-4-dehydro-beta-L-rhamnose + NADPH + H+ (R02777, EC 1.1.1.133). Catalysed by dTDP-4-dehydrorhamnose reductase: rmlD (LLKF_0194).

Further reactions
- 1D-myo-Inositol 3-phosphate => myo-Inositol. 1D-myo-Inositol 3-phosphate + H2O <=> myo-Inositol + Orthophosphate (R01187, EC 3.1.3.25). Catalysed by myo-inositol-1(or 4)-monophosphatase: yfdE (LLKF_0526).
- D-Glucose => D-Glucose 6-phosphate. ATP + D-Glucose <=> ADP + D-Glucose 6-phosphate (R00299, EC 2.7.1.2). Catalysed by glucokinase: glk (LLKF_2211).

Modules complete in this genome
- dTDP-L-Rha biosynthesis, Glc-1P => dTDP-L-Rha (M00793)
